One subsystem of SRR9274842.asm1 (Gibbons-Lab/2021_microbiome_course_data), a genome-scale metabolic model of an organism or community that the file does not name: 17 reactions and 11 genes.
The model file names no subsystems; reactions are grouped by the subsystem or pathway that their identifiers have in BiGG, VMH, KEGG or MetaCyc, so a group may be only a fragment of its pathway.

- Acetyl-CoA + H2O + 2,3,4,5-Tetrahydrodipicolinate <=> N Acetyl L 2 amino 6 oxopimelate + CoA in the cytosol. Tetrahydrodipicolinate acetyltransferase (EC 2.3.1.-, 2.3.1.89), no gene assigned. Rhea 13085, 13086; KEGG R04364; MetaNetX MNXR95864.
- N Acetyl L 2 amino 6 oxopimelate + L-Glutamate => N6 Acetyl LL 2 6 diaminopimelate + 2-Oxoglutarate in the cytosol. Acetyl L L diaminopimelate aminotransferase, encoded by k141_294_21. MetaNetX MNXR95903.
- N6 Acetyl LL 2 6 diaminopimelate + H2O <=> LL-2,6-Diaminoheptanedioate + Acetate in the cytosol. N6 acetyl LL 2 6 diaminoheptanedioate amidohydrolase, no gene assigned. MetaNetX MNXR95477.
- L-Glutamate + 3-(Imidazol-4-yl)-2-oxopropyl phosphate <=> 2-Oxoglutarate + L-Histidinol phosphate in the cytosol. Histidinol phosphate transaminase (EC 2.6.1.9), encoded by k141_553_47. Rhea 23744, 23745; KEGG R03243; MetaNetX MNXR95852.
- 2-Oxoglutarate + L Ornithine => L-Glutamate 5-semialdehyde + L-Glutamate in the cytosol. Ornithine transaminase (EC 2.6.1.13), encoded by k141_320_19. Rhea 25160, 25161; KEGG R00667; MetaNetX MNXR102220.
- N2-Acetyl-L-ornithine + L-Glutamate <=> N-Acetyl-L-glutamate + L Ornithine in the cytosol. Ornithine transacetylase (EC 2.3.1.35), no gene assigned. Rhea 15349, 15350; KEGG R02282; MetaNetX MNXR102221.
- (R)-2,3-Dihydroxy-3-methylpentanoate => R 2 Oxo 3 methylpentanoate + H2O in the cytosol. Dihydroxy acid dehydratase  2 3 dihydroxy 3 methylpentanoate, encoded by k141_550_93. MetaNetX MNXR97360.
- H2O + L-Isoleucine + NAD+ <=> R 2 Oxo 3 methylpentanoate + H+ + NADH + Ammonium in the cytosol. Isoleucine dehydrogenase (EC 1.4.1.20, 1.4.1.9), no gene assigned. MetaNetX MNXR100816.
- L-Glutamine + 5-[(5-phospho-1-deoxyribulos-1-ylamino)methylideneamino]-1-(5-phosphoribosyl)imidazole-4-carboxamide => 5-Amino-1-(5-Phospho-D-ribosyl)imidazole-4-carboxamide + D-erythro-1-(Imidazol-4-yl)glycerol 3-phosphate + L-Glutamate + H+ in the cytosol. Imidazole glycerol 3 phosphate synthase (EC 2.4.2.-, 4.1.3.-), encoded by k141_446_10 or (k141_446_10 and k141_446_8). Rhea 24793, 24794; KEGG R04558; MetaNetX MNXR100811.
- D-erythro-1-(Imidazol-4-yl)glycerol 3-phosphate => H2O + 3-(Imidazol-4-yl)-2-oxopropyl phosphate in the cytosol. Imidazoleglycerol phosphate dehydratase (EC 4.2.1.19), encoded by k141_553_46. Rhea 11040, 11041; KEGG R03457; MetaNetX MNXR100813.
- 4-Imidazolone-5-propanoate + H2O => N-Formimidoyl-L-glutamate in the cytosol. Imidazolonepropionase (EC 3.5.2.7), encoded by k141_391_71. Rhea 23660, 23661; KEGG R02288; MetaNetX MNXR100896.
- L methionine R oxide + Reduced thioredoxin => H2O + L-Methionine + Oxidized thioredoxin in the cytosol. L methionine R oxide reductase  trdrd, no gene assigned. MetaNetX MNXR101485.
- L Methionine S oxide + Reduced thioredoxin => H2O + L-Methionine + Oxidized thioredoxin in the cytosol. L methionine S oxide reductase  trdrd (EC 1.8.4.13, 1.8.4.14), no gene assigned. KEGG R02025; MetaNetX MNXR101484.
- H2O + 1-(5-Phosphoribosyl)-AMP => 1-(5-Phosphoribosyl)-5-[(5-phosphoribosylamino)methylideneamino]imidazole-4-carboxamide in the cytosol. Phosphoribosyl AMP cyclohydrolase (EC 3.5.4.19), encoded by k141_446_11. Rhea 20049, 20050; KEGG R04037; MetaNetX MNXR103154.
- L-Cysteate + H+ => CO2 + Taurine in the cytosol. Sulfinoalanine decarboxylase (EC 4.1.1.15, 4.1.1.29), no gene assigned. Rhea 25221, 25222; KEGG R01682; MetaNetX MNXR101032.
- L-Cysteine + H2O => Hydrogen sulfide + Ammonium + Pyruvate in the cytosol. Tryptophanase  L cysteine (EC 4.4.1.1, 4.4.1.28, 4.4.1.8), encoded by k141_556_19. Rhea 24931, 24932; KEGG R00782; MetaNetX MNXR96994.
- 2-keto-4-methylthiobutyrate + L-Aspartate => L-Methionine + Oxaloacetate in the cytosol. 2 keto 4 methylthiobutyrate transamination, encoded by k141_239_49. MetaNetX MNXR105129.

Subsystem: Amino acids and related molecules